Pyrimidine catabolism in Bacillus smithii DSM 4216
Subsystem of EMBL GEMs Bacillus smithii DSM 4216, a genome-scale metabolic model of Bacillus smithii DSM 4216. It holds 3 reactions and 2 genes.
The model file names no subsystems; reactions are grouped by the subsystem or pathway that their identifiers have in BiGG, VMH, KEGG or MetaCyc, so a group may be only a fragment of its pathway.

1. Dihydropyrimidinase (5,6-dihydrouracil), EC 3.5.2.2
   5,6-dihydrouracil + H2O -> H+ + N-Carbamoyl-beta-alanine  (cytosol)

2. B-ureidopropionase, EC 3.5.1.6
   2 H+ + H2O + N-Carbamoyl-beta-alanine -> Beta-Alanine + CO2 + Ammonium  (cytosol)
   Genes: BSM4216_RS10120 [WP_048623641_1]

3. Dihydrouracil dehydrogenase (NADP), EC 1.3.1.2
   5,6-dihydrouracil + Nicotinamide adenine dinucleotide phosphate <-> H+ + Nicotinamide adenine dinucleotide phosphate - reduced + Uracil  (cytosol)
   Genes: preA [WP_048623638_1]

Genes: preA, BSM4216_RS10120